Fatty acid elongation in Pseudomonas aeruginosa
Subsystem of Pseudomonas_aeruginosa_M37351_SEED_model (liaochen1988/Source_code_for_Pseudomonas_Metabolomics_Paper), a genome-scale metabolic model of Pseudomonas aeruginosa. It holds 19 reactions and 19 genes.
The model file names no subsystems; reactions are grouped by the subsystem or pathway that their identifiers have in BiGG, VMH, KEGG or MetaCyc, so a group may be only a fragment of its pathway.

- NAD + (S)-3-Hydroxyhexadecanoyl-CoA <=> NADH + H+ + 3-Oxopalmitoyl-CoA in the cytosol_0. (S)-3-Hydroxyhexadecanoyl-CoA:NAD+ oxidoreductase (EC 1.1.1.211, 1.1.1.35), encoded by ((fig|287.6623.peg.2747 or fig|287.6623.peg.6165 or fig|287.6623.peg.2629 or fig|287.6623.peg.3870 or fig|287.6623.peg.4433) and unknown gene) or (fig|287.6623.peg.4433 or fig|287.6623.peg.6165 or fig|287.6623.peg.3870 or fig|287.6623.peg.2629 or fig|287.6623.peg.2747).
- Acetyl-CoA + Myristoyl-CoA <=> CoA + 3-Oxopalmitoyl-CoA in the cytosol_0. myristoyl-CoA:acetylCoA C-myristoyltransferase (EC 2.3.1.155, 2.3.1.16), encoded by fig|287.6623.peg.3869 or fig|287.6623.peg.4432 or fig|287.6623.peg.5443 or fig|287.6623.peg.2746 or fig|287.6623.peg.5738 or fig|287.6623.peg.4923.
- Acetyl-CoA + Hexanoyl-CoA <=> CoA + 3-Oxooctanoyl-CoA in the cytosol_0. Hexanoyl-CoA:acetyl-CoA C-acyltransferase (EC 2.3.1.16), encoded by fig|287.6623.peg.5738 or fig|287.6623.peg.2746 or fig|287.6623.peg.5443 or fig|287.6623.peg.4432 or fig|287.6623.peg.3869 or fig|287.6623.peg.4923.
- NAD + (S)-Hydroxyoctanoyl-CoA <=> NADH + H+ + 3-Oxooctanoyl-CoA in the cytosol_0. (S)-Hydroxyoctanoyl-CoA:NAD+ oxidoreductase (EC 1.1.1.211, 1.1.1.35), encoded by (unknown gene and (fig|287.6623.peg.2747 or fig|287.6623.peg.2629 or fig|287.6623.peg.3870 or fig|287.6623.peg.6165 or fig|287.6623.peg.4433)) or (fig|287.6623.peg.3870 or fig|287.6623.peg.2629 or fig|287.6623.peg.6165 or fig|287.6623.peg.2747 or fig|287.6623.peg.4433).
- (S)-Hydroxydecanoyl-CoA <=> H2O + (2E)-Decenoyl-CoA in the cytosol_0. (S)-Hydroxydecanoyl-CoA hydro-lyase (EC 4.2.1.17, 4.2.1.74), encoded by fig|287.6623.peg.4163 or fig|287.6623.peg.6165 or fig|287.6623.peg.2747 or fig|287.6623.peg.1524 or fig|287.6623.peg.4433 or fig|287.6623.peg.4893 or fig|287.6623.peg.2220 or fig|287.6623.peg.1968 or fig|287.6623.peg.4251.
- (S)-3-Hydroxydodecanoyl-CoA <=> H2O + (2E)-Dodecenoyl-CoA in the cytosol_0. (S)-3-Hydroxydodecanoyl-CoA hydro-lyase (EC 4.2.1.17, 4.2.1.74), encoded by fig|287.6623.peg.1968 or fig|287.6623.peg.4251 or fig|287.6623.peg.4893 or fig|287.6623.peg.2220 or fig|287.6623.peg.4433 or fig|287.6623.peg.1524 or fig|287.6623.peg.4163 or fig|287.6623.peg.6165 or fig|287.6623.peg.2747.
- NAD + (S)-3-Hydroxytetradecanoyl-CoA <=> NADH + H+ + 3-Oxotetradecanoyl-CoA in the cytosol_0. (S)-3-Hydroxytetradecanoyl-CoA:NAD+ oxidoreductase (EC 1.1.1.211, 1.1.1.35), encoded by ((fig|287.6623.peg.2747 or fig|287.6623.peg.6165 or fig|287.6623.peg.3870 or fig|287.6623.peg.2629 or fig|287.6623.peg.4433) and unknown gene) or (fig|287.6623.peg.2747 or fig|287.6623.peg.3870 or fig|287.6623.peg.2629 or fig|287.6623.peg.6165 or fig|287.6623.peg.4433).
- Acetyl-CoA + Lauroyl-CoA <=> CoA + 3-Oxotetradecanoyl-CoA in the cytosol_0. Lauroyl-CoA:acetyl-CoA C-acyltransferase (EC 2.3.1.16), encoded by fig|287.6623.peg.4923 or fig|287.6623.peg.4432 or fig|287.6623.peg.3869 or fig|287.6623.peg.5738 or fig|287.6623.peg.5443 or fig|287.6623.peg.2746.
- (S)-3-Hydroxyhexadecanoyl-CoA <=> H2O + (2E)-Hexadecenoyl-CoA in the cytosol_0. (S)-3-Hydroxyhexadecanoyl-CoA hydro-lyase (EC 4.2.1.17, 4.2.1.74), encoded by fig|287.6623.peg.4433 or fig|287.6623.peg.1524 or fig|287.6623.peg.2747 or fig|287.6623.peg.4163 or fig|287.6623.peg.6165 or fig|287.6623.peg.4251 or fig|287.6623.peg.1968 or fig|287.6623.peg.2220 or fig|287.6623.peg.4893.
- NAD + (S)-Hydroxydecanoyl-CoA <=> NADH + H+ + 3-Oxodecanoyl-CoA in the cytosol_0. (S)-Hydroxydecanoyl-CoA:NAD+ oxidoreductase (EC 1.1.1.211, 1.1.1.35), encoded by (unknown gene and (fig|287.6623.peg.2747 or fig|287.6623.peg.6165 or fig|287.6623.peg.2629 or fig|287.6623.peg.3870 or fig|287.6623.peg.4433)) or (fig|287.6623.peg.4433 or fig|287.6623.peg.2747 or fig|287.6623.peg.6165 or fig|287.6623.peg.3870 or fig|287.6623.peg.2629).
- Acetyl-CoA + Octanoyl-CoA <=> CoA + 3-Oxodecanoyl-CoA in the cytosol_0. Octanoyl-CoA:acetyl-CoA C-acyltransferase (EC 2.3.1.16), encoded by fig|287.6623.peg.4923 or fig|287.6623.peg.4432 or fig|287.6623.peg.3869 or fig|287.6623.peg.2746 or fig|287.6623.peg.5443 or fig|287.6623.peg.5738.
- (S)-Hydroxyoctanoyl-CoA <=> H2O + (2E)-Octenoyl-CoA in the cytosol_0. (S)-Hydroxyoctanoyl-CoA hydro-lyase (EC 4.2.1.17, 4.2.1.74), encoded by fig|287.6623.peg.4433 or fig|287.6623.peg.1524 or fig|287.6623.peg.4163 or fig|287.6623.peg.6165 or fig|287.6623.peg.2747 or fig|287.6623.peg.1968 or fig|287.6623.peg.4251 or fig|287.6623.peg.4893 or fig|287.6623.peg.2220.
- Acetyl-CoA + Decanoyl-CoA <=> CoA + 3-Oxododecanoyl-CoA in the cytosol_0. Decanoyl-CoA:acetyl-CoA C-acyltransferase (EC 2.3.1.16), encoded by fig|287.6623.peg.4923 or fig|287.6623.peg.5738 or fig|287.6623.peg.5443 or fig|287.6623.peg.2746 or fig|287.6623.peg.4432 or fig|287.6623.peg.3869.
- NAD + (S)-3-Hydroxydodecanoyl-CoA <=> NADH + H+ + 3-Oxododecanoyl-CoA in the cytosol_0. (S)-3-Hydroxydodecanoyl-CoA:NAD+ oxidoreductase (EC 1.1.1.211, 1.1.1.35), encoded by ((fig|287.6623.peg.2747 or fig|287.6623.peg.3870 or fig|287.6623.peg.2629 or fig|287.6623.peg.6165 or fig|287.6623.peg.4433) and unknown gene) or (fig|287.6623.peg.2747 or fig|287.6623.peg.2629 or fig|287.6623.peg.3870 or fig|287.6623.peg.6165 or fig|287.6623.peg.4433).
- NAD + (S)-3-Hydroxyacyl-CoA <=> NADH + H+ + 3-Oxoacyl-CoA in the cytosol_0. (3S)-3-Hydroxyacyl-CoA:NAD+ oxidoreductase (EC 1.1.1.-, 1.1.1.211, 1.1.1.35), encoded by fig|287.6623.peg.2629 or fig|287.6623.peg.3870 or fig|287.6623.peg.6165 or fig|287.6623.peg.2747 or fig|287.6623.peg.4433.
- NAD + (S)-Hydroxyhexanoyl-CoA <=> NADH + H+ + 3-Oxohexanoyl-CoA in the cytosol_0. (S)-Hydroxyhexanoyl-CoA:NAD+ oxidoreductase (EC 1.1.1.211, 1.1.1.35), encoded by (unknown gene and (fig|287.6623.peg.4433 or fig|287.6623.peg.2747 or fig|287.6623.peg.6165 or fig|287.6623.peg.2629 or fig|287.6623.peg.3870)) or (fig|287.6623.peg.6165 or fig|287.6623.peg.2629 or fig|287.6623.peg.3870 or fig|287.6623.peg.2747 or fig|287.6623.peg.4433).
- Acetyl-CoA + Butyryl-CoA <=> CoA + 3-Oxohexanoyl-CoA in the cytosol_0. butanoyl CoA acetyl CoA C butanoyltransferase (EC 2.3.1.16, 2.3.1.9), encoded by (fig|287.6623.peg.4923 or fig|287.6623.peg.2746 or fig|287.6623.peg.5443 or fig|287.6623.peg.5738 or fig|287.6623.peg.4432 or fig|287.6623.peg.3869) or (fig|287.6623.peg.3109 or fig|287.6623.peg.4923 or fig|287.6623.peg.5049 or fig|287.6623.peg.3869 or fig|287.6623.peg.5443 or fig|287.6623.peg.2746).
- (S)-3-Hydroxytetradecanoyl-CoA <=> H2O + (2E)-Tetradecenoyl-CoA in the cytosol_0. (S)-3-Hydroxytetradecanoyl-CoA hydro-lyase (EC 4.2.1.17, 4.2.1.74), encoded by fig|287.6623.peg.4251 or fig|287.6623.peg.1968 or fig|287.6623.peg.2220 or fig|287.6623.peg.4893 or fig|287.6623.peg.4433 or fig|287.6623.peg.1524 or fig|287.6623.peg.2747 or fig|287.6623.peg.6165 or fig|287.6623.peg.4163.
- (S)-Hydroxyhexanoyl-CoA => (2E)-Hexenoyl-CoA + H2O in the cytosol_0. (S)-Hydroxyhexanoyl-CoA hydro-lyase (EC 4.2.1.-, 4.2.1.17, 4.2.1.74), encoded by unknown gene.